Naphthalene degradation in Bacillus cereus VD102
Subsystem of AGORA2 Bacillus cereus VD102, a genome-scale metabolic model of Bacillus cereus VD102, version 2.01. It holds 5 reactions and 5 genes.

1. salicylate,NADH:oxygen oxidoreductase, EC 1.14.13.1
   4-Hydroxymethylsalicylate + 2 H+ + NADH + O2 => 4-Hydroxymethylcatechol + CO2 + H2O + NAD+  (cytosol)
   Genes: IIK_RS13390
   MetaNetX MNXR74932

2. salicylate,NADH:oxygen oxidoreductase, EC 1.14.13.1
   2 H+ + m-Cresotic acid + NADH + O2 => 4-Methylcatechol + CO2 + H2O + NAD+  (cytosol)
   Genes: IIK_RS13390
   MetaNetX MNXR60327

3. Spore photoproduct lyase (EC 4.1.99.-)
   2-Methylnaphthalene + Fumarate => Naphthyl-2-methyl-succinic acid  (cytosol)
   Genes: WP_000802120.1 or IIK_RS03735
   MetaNetX MNXR74911

4. Acetyl-CoA:acetoacetyl-CoA transferase, alpha subunit (EC 2.8.3.8), EC 2.8.3.-
   Naphthyl-2-methyl-succinic acid + Succinyl-CoA <=> Naphthyl-2-methyl-succinyl-CoA + Succinate  (cytosol)
   Genes: IIK_RS12855 and IIK_RS12850
   MetaNetX MNXR74912

5. salicylate,NADH:oxygen oxidoreductase, EC 1.14.13.1
   3-Methylsalicylate + 2 H+ + NADH + O2 => 3-Methylcatechol + CO2 + H2O + NAD+  (cytosol)
   Genes: IIK_RS13390
   MetaNetX MNXR60320

Genes: IIK_RS13390, WP_000802120.1, IIK_RS03735, IIK_RS12855, IIK_RS12850